One subsystem of 139.96 (emmamglass/PATHGENN), a genome-scale metabolic model of Borreliella burgdorferi: 9 reactions and 11 genes.
The model file names no subsystems; reactions are grouped by the subsystem or pathway that their identifiers have in BiGG, VMH, KEGG or MetaCyc, so a group may be only a fragment of its pathway.
Identifiers like ful:C4N20_04100 are KEGG genes, often of other species, which seem to stand in for this genome's matching genes.

reaction | equation | compartment | EC | gene rule | PMID
Mannose-1-Phosphate Guanylyltransferase | GTP + D-Mannose1-phosphate => GDP-mannose + PPi | cytosol | 2.7.7.13 | ful:C4N20_04100 | -
Protein-N(pai)-phosphohistidine:sugar N(pai)-phosphotransferase | D-Fructose + Protein N-pros-phosphohistidine <=> D-fructose-1-phosphate + Protein histidine | cytosol | 2.7.1.69 | fnu:FN1491 or bbj:BbuJD1_0629 or bbn:BbuN40_0408 | -
D-Fructose 1-phosphate D-glyceraldehyde-3-phosphate-lyase | D-fructose-1-phosphate <=> D-Glyceraldehyde + Glycerone-phosphate | cytosol | 4.1.2.13 | bbu:BB_0445 | -
Fructose-1-Phosphate Kinase | ATP + D-fructose-1-phosphate <=> ADP + H+ + D-fructose-1,6-bisphosphate | cytosol | 2.7.1.56 | bbz:BbuZS7_0650 | -
Protein-N(pai)-phosphohistidine:sugar N(pai)-phosphotransferase | D-Mannitol + Protein N-pros-phosphohistidine <=> 1-O-phosphonato-D-mannitol + Protein histidine | cytosol | 2.7.1.69 | dat:HRM2_08670 | -
D-Mannose 6-phosphate 1,6-phosphomutase | D-Mannose1-phosphate <=> D-mannose-6-phosphate | cytosol | 5.4.2.8 | bbj:BbuJD1_0835 | -
D-mannose-6-phosphate aldose-ketose-isomerase | D-mannose-6-phosphate <=> 6-O-phosphonato-beta-D-fructofuranose | cytosol | 5.3.1.8 | bbu:BB_0407 | -
Diphosphate:Beta-D-Fructose-6-Phosphate 1-Phosphotransferase | 6-O-phosphonato-beta-D-fructofuranose + PPi <=> 1,6-di-O-phosphonato-beta-D-fructofuranose + Phosphate + H+ | cytosol | 2.7.1.90 | bbn:BbuN40_0020 | -
D-Allose-6-Phosphate Aldose-Ketose-Isomerase | D-Allose 6-phosphate <=> Allulose 6-phosphate | cytosol | 5.3.1.- | pcay:FRD00_24375 | -

Subsystem: Fructose and mannose metabolism